Cardiolipin Biosynthesis CL(a-13:0/i-19:0/a-15:0/i-17:0)[rac] (SMP0467246)

Organism: Homo sapiens
Category: Metabolite Pathway / Metabolic

Summary
Cardiolipin (CL) is an important component of the inner mitochondrial membrane where it constitutes about 20% of the total lipid composition. It is essential for the optimal function of numerous enzymes that are involved in mitochondrial energy metabolism (Wikipedia). Cardiolipin biosynthesis occurs mainly in the mitochondria, but there also exists an alternative synthesis route for CDP-diacylglycerol that takes place in the endoplasmic reticulum. This second route may supplement this pathway. All membrane-localized enzymes are coloured dark green in the image. First, dihydroxyacetone phosphate (or glycerone phosphate) from glycolysis is used by the cytosolic enzyme glycerol-3-phosphate dehydrogenase [NAD(+)] to synthesize sn-glycerol 3-phosphate. Second, the mitochondrial outer membrane enzyme glycerol-3-phosphate acyltransferase esterifies an acyl-group to the sn-1 position of sn-glycerol 3-phosphate to form 1-acyl-sn-glycerol 3-phosphate (lysophosphatidic acid or LPA). Third, the enzyme 1-acyl-sn-glycerol-3-phosphate acyltransferase converts LPA into phosphatidic acid (PA or 1,2-diacyl-sn-glycerol 3-phosphate) by esterifying an acyl-group to the sn-2 position of the glycerol backbone. PA is then transferred to the inner mitochondrial membrane to continue cardiolipin synthesis. Fourth, magnesium-dependent phosphatidate cytidylyltransferase catalyzes the conversion of PA into CDP-diacylglycerol. Fifth, CDP-diacylglycerol--glycerol-3-phosphate 3-phosphatidyltransferase synthesizes phosphatidylglycerophosphate (PGP). Sixth, phosphatidylglycerophosphatase and protein-tyrosine phosphatase dephosphorylates PGP to form phosphatidylglycerol (PG). Last, cardiolipin synthase catalyzes the synthesis of cardiolipin by transferring a phosphatidyl group from a second CDP-diacylglycerol to PG. It requires a divalent metal cation cofactor.

References
PMID 16678169, PMID 21173190, PMID 22409430, PMID 24549054, PMID 7772607, PMID 14702039, PMID 17974005